Atrazine degradation in Methylobacterium sp. Leaf85
Subsystem of Methylobacterium_sp__Leaf85_SEED_model (roschlec/phdproject), a genome-scale metabolic model of Methylobacterium sp. Leaf85. It holds 3 reactions and 3 genes.
The model file names no subsystems; reactions are grouped by the subsystem or pathway that their identifiers have in BiGG, VMH, KEGG or MetaCyc, so a group may be only a fragment of its pathway.

1. 4 ethylamino 2 hydroxy 6 isopropylamino 1 3 5 triazine ethylaminohydrolase, EC 3.5.99.3
   H2O + 2-Chloro-4-hydroxy-6-amino-1,3,5-triazine <=> H+ + Cl- + Ammelide  (cytosol_0)
   Genes: fig|1736241.4.peg.3124

2. 4 Ethylamino 2 hydroxy 6 isopropylamino 1 3 5 triazine ethylaminohydrolase, EC 3.5.4.43, 3.5.99.3
   H2O + H+ + Hydroxyatrazine <=> Ethylamine + N-Isopropylammelide  (cytosol_0)
   Genes: fig|1736241.4.peg.3124

3. biuret amidohydrolase, EC 3.5.1.84
   H2O + Biuret <=> NH3 + Allophanate  (cytosol_0)
   Genes: fig|1736241.4.peg.1010 or fig|1736241.4.peg.3809